Amino sugar and nucleotide sugar metabolism in an organism or community that the file does not name
Subsystem of unknown_taxon_SEED_model (freiburgermsu/CommScores), a genome-scale metabolic model of an organism or community that the file does not name. It holds 16 reactions and 32 genes.
The model file names no subsystems; reactions are grouped by the subsystem or pathway that their identifiers have in BiGG, VMH, KEGG or MetaCyc, so a group may be only a fragment of its pathway.

- H2O + MurNAc 6-phosphate <=> H+ + D-Lactate + N-Acetyl-D-glucosamine 6-phosphate in the cytosol. N acetylmuramate 6 phosphate hydro lyase N acetyl D glucosamine 6 phosphate forming (EC 4.2.1.126), encoded by EA_S1_assembly.RAST.CDS.2552.
- H2O + N-Acetyl-D-glucosamine 6-phosphate <=> Acetate + D-Glucosamine phosphate in the cytosol. N-Acetyl-D-glucosamine-6-phosphate amidohydrolase (EC 3.5.1.25), encoded by (EA_S1_assembly.RAST.CDS.1049 or EA_S1_assembly.RAST.CDS.1049_mRNA or EA_S1_assembly.RAST.CDS.1917 or EA_S1_assembly.RAST.CDS.1917_mRNA or EA_S1_assembly.RAST.CDS.3196 or EA_S1_assembly.RAST.CDS.3196_mRNA) or (EA_S1_assembly.RAST.CDS.332 or EA_S1_assembly.RAST.CDS.332_mRNA).
- H2O + D-Glucosamine phosphate => NH3 + D-fructose-6-phosphate in the cytosol. D glucosamine 6 phosphate aminohydrolase ketol isomerizing (EC 3.5.99.6), encoded by EA_S1_assembly.RAST.CDS.1050 or EA_S1_assembly.RAST.CDS.1050_mRNA or EA_S1_assembly.RAST.CDS.3197 or EA_S1_assembly.RAST.CDS.3197_mRNA.
- D-Glucosamine1-phosphate <=> D-Glucosamine phosphate in the cytosol. D-Glucosamine 1-phosphate 1,6-phosphomutase (EC 5.4.2.10), encoded by EA_S1_assembly.RAST.CDS.1547 or EA_S1_assembly.RAST.CDS.1547_mRNA.
- N-Acetyl-D-glucosamine 6-phosphate <=> N-Acetylmannosamine 6-phosphate in the cytosol. N-Acetyl-D-glucosamine 6-phosphate 2-epimerase (EC 5.1.3.9), encoded by EA_S1_assembly.RAST.CDS.1140 or EA_S1_assembly.RAST.CDS.1140_mRNA.
- NADP + UDP-MurNAc <=> NADPH + H+ + UDP-N-acetylglucosamine enolpyruvate in the cytosol. UDP-N-acetylmuramate:NADP+ oxidoreductase (EC 1.1.1.158, 1.3.1.98), encoded by (EA_S1_assembly.RAST.CDS.4619 or EA_S1_assembly.RAST.CDS.4619_mRNA) or EA_S1_assembly.RAST.CDS.4619.
- H2O + Chitobiose => 2 N-Acetyl-D-glucosamine in the cytosol. chitobiose N acetylglucosaminohydrolase (EC 3.2.1.52), encoded by EA_S1_assembly.RAST.CDS.1501 or EA_S1_assembly.RAST.CDS.1501_mRNA or EA_S1_assembly.RAST.CDS.669 or EA_S1_assembly.RAST.CDS.669_mRNA.
- NAD + UDPglucuronate => NADH + CO2 + UDP-L-Ara4O in the cytosol. rxn07473 (EC 1.1.1.305), encoded by EA_S1_assembly.RAST.CDS.545.
- L-Glutamate + UDP-L-Ara4O <=> 2-Oxoglutarate + UDP-L-Ara4N in the cytosol. rxn07474 (EC 2.6.1.87, 2.6.1.92), encoded by EA_S1_assembly.RAST.CDS.547.
- 10-Formyltetrahydrofolate + UDP-L-Ara4N <=> H+ + Tetrahydrofolate + UDP-L-Ara4FN in the cytosol. rxn07475 (EC 2.1.2.13), encoded by EA_S1_assembly.RAST.CDS.545.
- Acetyl-CoA + D-Glucosamine1-phosphate => CoA + H+ + N-Acetyl-D-glucosamine1-phosphate in the cytosol. Acetyl-CoA:D-glucosamine-1-phosphate N-acetyltransferase (EC 2.3.1.157), encoded by EA_S1_assembly.RAST.CDS.3276 and EA_S1_assembly.RAST.CDS.3276.
- UTP + N-Acetyl-D-glucosamine1-phosphate => PPi + UDP-N-acetylglucosamine in the cytosol. UTP:N-acetyl-alpha-D-glucosamine-1-phosphate uridylyltransferase (EC 2.7.7.23), encoded by EA_S1_assembly.RAST.CDS.3276 and EA_S1_assembly.RAST.CDS.3276.
- H2O + UDP-N-acetylglucosamine => UDP + N-Acetyl-D-mannosamine in the cytosol. UDP-N-acetyl-D-glucosamine 2-epimerase (EC 3.2.1.183, 5.1.3.14), encoded by EA_S1_assembly.RAST.CDS.4232 or EA_S1_assembly.RAST.CDS.4232_mRNA.
- UDP-N-acetylglucosamine <=> UDP-N-acetyl-D-mannosamine in the cytosol. UDP-N-acetyl-D-glucosamine 2-epimerase (EC 5.1.3.14), encoded by EA_S1_assembly.RAST.CDS.4232 or EA_S1_assembly.RAST.CDS.4232_mRNA.
- H2O + 2 NAD + UDP-N-acetyl-D-mannosamine <=> 2 NADH + 3 H+ + UDP-N-acetyl-D-mannosaminouronate in the cytosol. UDP-N-acetyl-D-mannosamine:NAD+ 1-oxidoreductase (EC 1.1.1.-, 1.1.1.336), encoded by (EA_S1_assembly.RAST.CDS.4231 or EA_S1_assembly.RAST.CDS.4231_mRNA) or EA_S1_assembly.RAST.CDS.4231.
- UDP-N-acetylglucosamine + Phosphoenolpyruvate => Phosphate + UDP-N-acetylglucosamine enolpyruvate in the cytosol. Phosphoenolpyruvate UDP N acetyl D glucosamine 1 carboxyvinyl transferase (EC 2.5.1.7), encoded by EA_S1_assembly.RAST.CDS.1411 or EA_S1_assembly.RAST.CDS.1411_mRNA.